Pathway: Porphyrin metabolism - Ralstonia solanacearum CMR15
KEGG pathway rsm00860
Organism: Ralstonia solanacearum CMR15 (Prokaryotes > Bacteria > Betaproteobacteria > Ralstonia)
The steps and any description are KEGG's general ones. This genome's genes are matched to them by orthology.
Class: Metabolism > Metabolism of cofactors and vitamins

Porphyrins are a group of chemical compounds with the backbone ring structure consisting of four linked pyrrole units. Metal complexes of porphyrins, as well as those of corrinoids with the one-carbon shorter ring structure, play important biological roles. They include iron-containing heme, magnesium-containing chlorophyll, nickel-containing coenzyme F430 and cobalt-containing cobamide (such as vitamin B12 coenzyme) as shown in this map.

Heme biosynthesis, plants and bacteria, glutamate => heme (module M00121, complete in this genome):
Step 1: L-Glutamate => L-Glutamyl-tRNA(Glu). tRNA(Glu) + L-Glutamate + ATP <=> L-Glutamyl-tRNA(Glu) + Diphosphate + AMP (R05578, EC 6.1.1.17). Catalysed by glutamyl-tRNA synthetase: gltX (CMR15_20385).
Step 2: L-Glutamyl-tRNA(Glu) => (S)-4-Amino-5-oxopentanoate. L-Glutamyl-tRNA(Glu) + NADPH + H+ <=> (S)-4-Amino-5-oxopentanoate + tRNA(Glu) + NADP+ (R04109, EC 1.2.1.70). Catalysed by glutamyl-tRNA reductase: hemA (CMR15_10513).
Step 3: (S)-4-Amino-5-oxopentanoate => 5-Aminolevulinate. 5-Aminolevulinate <=> (S)-4-Amino-5-oxopentanoate (R02272, EC 5.4.3.8). Catalysed by glutamate-1-semialdehyde 2,1-aminomutase: CMR15_11500, hemL (CMR15_30254).
Step 4: 5-Aminolevulinate => Porphobilinogen. 2 5-Aminolevulinate <=> Porphobilinogen + 2 H2O (R00036, EC 4.2.1.24). Catalysed by porphobilinogen synthase: hemB (CMR15_10405).
Step 5: Porphobilinogen => Hydroxymethylbilane. 4 Porphobilinogen + H2O <=> Hydroxymethylbilane + 4 Ammonia (R00084, EC 2.5.1.61). Catalysed by hydroxymethylbilane synthase: hemC (CMR15_11020).
Step 6: Hydroxymethylbilane => Uroporphyrinogen III. Hydroxymethylbilane <=> Uroporphyrinogen III + H2O (R03165, EC 4.2.1.75). Catalysed by uroporphyrinogen III methyltransferase / synthase: CMR15_11021.
Step 7: Uroporphyrinogen III => Coproporphyrinogen III. Uroporphyrinogen III <=> Coproporphyrinogen III + 4 CO2 (R03197, EC 4.1.1.37). Catalysed by uroporphyrinogen decarboxylase: hemE (CMR15_10163).
Step 8: Coproporphyrinogen III => Protoporphyrinogen IX. Coproporphyrinogen III + Oxygen <=> Protoporphyrinogen IX + 2 CO2 + 2 H2O (R03220, EC 1.3.3.3). Catalysed by coproporphyrinogen III oxidase: hemF (CMR15_11187). Alternatively: Coproporphyrinogen III + 2 S-Adenosyl-L-methionine <=> Protoporphyrinogen IX + 2 CO2 + 2 L-Methionine + 2 5'-Deoxyadenosine (R06895, EC 1.3.98.3). Catalysed by oxygen-independent coproporphyrinogen III oxidase: hemN (CMR15_10182).
Step 9: Protoporphyrinogen IX => Protoporphyrin. Protoporphyrinogen IX + 3 Acceptor <=> Protoporphyrin + 3 Reduced acceptor (R12605, EC 1.3.99.-). Catalysed by protoporphyrinogen IX oxidase: CMR15_10673.
Step 10: Protoporphyrin => Heme. Protoporphyrin + Fe2+ <=> Heme + 2 H+ (R00310, EC 4.98.1.1). Catalysed by protoporphyrin/coproporphyrin ferrochelatase: hemH (CMR15_10769).

Further reactions:
Uroporphyrinogen III => Precorrin 2. 2 S-Adenosyl-L-methionine + Uroporphyrinogen III <=> 2 S-Adenosyl-L-homocysteine + Precorrin 2 (R03194, EC 2.1.1.107). Catalysed by uroporphyrin-III C-methyltransferase: cysG (CMR15_10958); uroporphyrinogen III methyltransferase / synthase: CMR15_11021.
Coproporphyrin III => Fe-coproporphyrin III. Fe-coproporphyrin III + 2 H+ <=> Coproporphyrin III + Fe2+ (R11329, EC 4.99.1.9). Catalysed by protoporphyrin/coproporphyrin ferrochelatase: hemH.
Uroporphyrinogen I => Coproporphyrinogen I. Uroporphyrinogen I <=> Coproporphyrinogen I + 4 CO2 (R04972, EC 4.1.1.37). Catalysed by uroporphyrinogen decarboxylase: hemE.
Heme => Heme O. Heme + H2O + trans,trans-Farnesyl diphosphate <=> Heme O + Diphosphate (R07411, EC 2.5.1.141). Catalysed by heme o synthase: ctaB (CMR15_30535).
Heme O => Heme A. Heme O + H2O + 2 Acceptor <=> Heme A + 2 Reduced acceptor (R07412, EC 1.17.99.9). Catalysed by heme a synthase: ctaA (CMR15_30536).

Modules complete in this genome:
Heme biosynthesis, plants and bacteria, glutamate => heme (M00121)
Cobalamin biosynthesis, cobyrinate a,c-diamide => cobalamin (M00122)
